Cardiolipin Biosynthesis CL(i-14:0/a-15:0/a-15:0/i-22:0)[rac] (SMP0418070)

Organism: Mus musculus
Category: Metabolite Pathway / Metabolic

Summary:
Cardiolipin (CL) is an important component of the inner mitochondrial membrane where it constitutes about 20% of the total lipid composition. It is essential for the optimal function of numerous enzymes that are involved in mitochondrial energy metabolism (Wikipedia). Cardiolipin biosynthesis occurs mainly in the mitochondria, but there also exists an alternative synthesis route for CDP-diacylglycerol that takes place in the endoplasmic reticulum. This second route may supplement this pathway. All membrane-localized enzymes are coloured dark green in the image. First, dihydroxyacetone phosphate (or glycerone phosphate) from glycolysis is used by the cytosolic enzyme glycerol-3-phosphate dehydrogenase [NAD(+)] to synthesize sn-glycerol 3-phosphate. Second, the mitochondrial outer membrane enzyme glycerol-3-phosphate acyltransferase esterifies an acyl-group to the sn-1 position of sn-glycerol 3-phosphate to form 1-acyl-sn-glycerol 3-phosphate (lysophosphatidic acid or LPA). Third, the enzyme 1-acyl-sn-glycerol-3-phosphate acyltransferase converts LPA into phosphatidic acid (PA or 1,2-diacyl-sn-glycerol 3-phosphate) by esterifying an acyl-group to the sn-2 position of the glycerol backbone. PA is then transferred to the inner mitochondrial membrane to continue cardiolipin synthesis. Fourth, magnesium-dependent phosphatidate cytidylyltransferase catalyzes the conversion of PA into CDP-diacylglycerol. Fifth, CDP-diacylglycerol--glycerol-3-phosphate 3-phosphatidyltransferase synthesizes phosphatidylglycerophosphate (PGP). Sixth, phosphatidylglycerophosphatase and protein-tyrosine phosphatase dephosphorylates PGP to form phosphatidylglycerol (PG). Last, cardiolipin synthase catalyzes the synthesis of cardiolipin by transferring a phosphatidyl group from a second CDP-diacylglycerol to PG. It requires a divalent metal cation cofactor.

References:
PMID 3027100, PMID 3755721, PMID 3015943, PMID 1721057, PMID 16682971, PMID 16141072